Path2Models BMID000000140967: Lipoic acid metabolism
Organism: Thermaerobacter marianensis (strain ATCC 700841 / DSM 12885 / JCM 10246 / 7p75a)
4 reactions and 2 genes.
The model assigns no subsystems; reactions are grouped by the KEGG pathway of their KEGG reaction, so a group may be only a fragment of its pathway. Arrows are two-way because the pipeline did not curate directions.

1. protein N6-(octanoyl)lysine:sulfur sulfurtransferase (MNXR60506_i), EC 2.8.1.8
   2 5'-deoxyadenosine + 2 L-methionine zwitterion + a [lipoyl-carrier protein] N6-lipoyl-L-lysine <-> 2 S-adenosyl-L-methionine + Protein N6-(octanoyl)lysine + 2 a sulfur acceptor  (intracellular)
   Genes: Tmar_1665

2. octanoyl-[acp]:protein N6-octanoyltransferase (MNXR48828_i), EC 2.3.1.181
   apoprotein + octanoyl-[acyl-carrier protein] <-> Protein N6-(octanoyl)lysine + holo-[acyl-carrier protein]  (intracellular)
   Genes: Tmar_1664

3. lipoyl-[acp]:protein N6-lipoyltransferase (MNXR60508_i), EC 2.3.1.181
   holo-[acyl-carrier protein] + a [lipoyl-carrier protein] N6-lipoyl-L-lysine <-> Lipoyl-[acp] + apoprotein  (intracellular)
   Genes: Tmar_1664

4. octanoyl-[acp]:sulfur sulfurtransferase (MNXR60507_i), EC 2.8.1.8
   2 5'-deoxyadenosine + 2 L-methionine zwitterion + Lipoyl-[acp] <-> 2 S-adenosyl-L-methionine + 2 a sulfur acceptor + octanoyl-[acyl-carrier protein]  (intracellular)
   Genes: Tmar_1665